Galactose metabolism in Lactobacillus crispatus 2029
Subsystem of Lactobacillus crispatus 2029 (Tjmoutinho/Lactobacillus), a genome-scale metabolic model of Lactobacillus crispatus 2029. It holds 9 reactions and 12 genes.
The model file names no subsystems; reactions are grouped by the subsystem or pathway that their identifiers have in BiGG, VMH, KEGG or MetaCyc, so a group may be only a fragment of its pathway.

1. UTP:D-Tagatose 6-phosphate 1-phosphotransferase (rxn02316_c), EC 2.7.1.11
   UTP + D-Tagatose 6-phosphate ⇌ UDP + H+ + D-Tagatose 1,6-biphosphate  (cytosol)
   Genes: 1381118_._3_._peg_._5 or 1381118_._3_._peg_._6

2. CTP:D-Tagatose 6-phosphate 1-phosphotransferase (rxn02315_c), EC 2.7.1.11
   CTP + D-Tagatose 6-phosphate ⇌ H+ + CDP + D-Tagatose 1,6-biphosphate  (cytosol)
   Genes: 1381118_._3_._peg_._5 or 1381118_._3_._peg_._6

3. ATP:D-tagatose-6-phosphate 1-phosphotransferase (rxn02314_c), EC 2.7.1.11, 2.7.1.144, 2.7.1.56
   ATP + D-Tagatose 6-phosphate ⇌ ADP + H+ + D-Tagatose 1,6-biphosphate  (cytosol)
   Genes: 1381118_._3_._peg_._131 or 1381118_._3_._peg_._2451 or (1381118_._3_._peg_._5 or 1381118_._3_._peg_._6) or 1381118_._3_._peg_._1144

4. ITP:D-Tagatose 6-phosphate 1-phosphotransferase (rxn02317_c), EC 2.7.1.11
   ITP + D-Tagatose 6-phosphate ⇌ H+ + IDP + D-Tagatose 1,6-biphosphate  (cytosol)
   Genes: 1381118_._3_._peg_._5 or 1381118_._3_._peg_._6

5. UDPglucose 4-epimerase (rxn00214_c), EC 5.1.3.2
   UDP-glucose ⇌ UDP-galactose  (cytosol)
   Genes: 1381118_._3_._peg_._1134

6. UDP-D-galactopyranose furanomutase (rxn00358_c), EC 5.4.99.9
   UDP-galactose ⇌ UDP-D-galacto-1,4-furanose  (cytosol)
   Genes: 1381118_._3_._peg_._853

7. UTP:alpha-D-galactose-1-phosphate uridylyltransferase (rxn00355_c), EC 2.7.7.10
   UTP + D-Galactose 1-phosphate ⇌ PPi + UDP-galactose  (cytosol)
   Genes: 1381118_._3_._peg_._1145 or 1381118_._3_._peg_._1146 or 1381118_._3_._peg_._1807

8. sucrose glucohydrolase (rxn00575_c), EC 3.2.1.10, 3.2.1.20, 3.2.1.48
   H2O + Sucrose → D-Glucose + D-Fructose  (cytosol)
   Genes: 1381118_._3_._peg_._1057 or 1381118_._3_._peg_._1058

9. ATP:D-galactose 1-phosphotransferase (rxn00808_c), EC 2.7.1.6
   ATP + Galactose ⇌ ADP + H+ + D-Galactose 1-phosphate  (cytosol)
   Genes: 1381118_._3_._peg_._1144